AGORA2 Salmonella enterica subsp enterica serovar Newport str CVM 21538: Pentose phosphate pathway
Organism: Salmonella enterica subsp enterica serovar Newport str CVM 21538
31 reactions and 47 genes.

1. 5-dehydro-D-gluconate reductase, EC 1.1.1.69
   5-Dehydro-D-gluconate + H+ + NADPH <=> D-gluconate + NADP+  (cytosol)
   Genes: SEEN538_RS20900 or WP_000998685.1
   MetaNetX MNXR7181

2. Gluconate dehydratase, EC 4.2.1.39
   D-gluconate => 2-Dehydro-3-deoxy-D-gluconate + H2O  (cytosol)
   Genes: SEEN538_RS25135 or WP_001273723.1
   MetaNetX MNXR7637

3. gluconokinase, EC 2.7.1.12
   ATP + D-gluconate => 6-Phospho-D-gluconate + ADP + H+  (cytosol)
   Genes: (WP_000108342.1 or SEEN538_RS01345 or SEEN538_RS20890) or (WP_000108342.1 or SEEN538_RS01345 or SEEN538_RS20890)
   Rhea 19436; KEGG R01737; MetaNetX MNXR100390

4. 6-phosphogluconate dehydratase, EC 4.2.1.12
   6-Phospho-D-gluconate => 2-Dehydro-3-deoxy-D-gluconate 6-phosphate + H2O  (cytosol)
   Genes: 796731.3.495_2.peg
   MetaNetX MNXR1874

5. 2-dehydro-3-deoxy-phosphogluconate aldolase, EC 4.1.2.14
   2-Dehydro-3-deoxy-D-gluconate 6-phosphate => Glyceraldehyde 3-phosphate + Pyruvate  (cytosol)

6. Transaldolase, EC 2.2.1.2
   Glyceraldehyde 3-phosphate + Sedoheptulose 7-phosphate <=> D-Erythrose 4-phosphate + D-Fructose 6-phosphate  (cytosol)
   Genes: 796731.3.2234_41.peg or 796731.3.4659_41.peg
   KEGG R01827; MetaNetX MNXR104715

7. Sedoheptulose 1,7-bisphosphate D-glyceraldehyde-3-phosphate-lyase, EC 4.1.2.13
   Sedoheptulose 1,7-bisphosphate <=> Dihydroxyacetone phosphate + D-Erythrose 4-phosphate  (cytosol)
   Genes: SEEN538_RS03805 or SEEN538_RS08540 or WP_000440828.1
   MetaNetX MNXR2186

8. Transketolase, EC 2.2.1.1
   D-Erythrose 4-phosphate + D-xylulose 5-phosphate(2-) <=> D-Fructose 6-phosphate + Glyceraldehyde 3-phosphate  (cytosol)
   Genes: 796731.3.165_43.peg or 796731.3.166_44.peg or 796731.3.3854_42.peg or 796731.3.4660_42.peg
   KEGG R01830; MetaNetX MNXR104869

9. D-xylulose-5-phosphate:thiamin diphosphate glycolaldehydetransferase
   H+ + Thiamine diphosphate + D-xylulose 5-phosphate(2-) <=> alpha,beta-Dihydroxyethyl-ThDP + Glyceraldehyde 3-phosphate  (cytosol)
   Genes: WP_000006777.1

10. Transketolase, EC 2.2.1.1
   alpha-D-Ribose 5-phosphate + D-xylulose 5-phosphate(2-) <=> Glyceraldehyde 3-phosphate + Sedoheptulose 7-phosphate  (cytosol)
   Genes: 796731.3.165_43.peg or 796731.3.166_44.peg or 796731.3.3854_42.peg or 796731.3.4660_42.peg
   MetaNetX MNXR104868

11. ATPSedoheptulose 7-phosphate 1-phosphotransferase, EC 2.7.1.11
   ATP + Sedoheptulose 7-phosphate => ADP + H+ + Sedoheptulose 1,7-bisphosphate  (cytosol)
   Genes: SEEN538_RS23070
   MetaNetX MNXR4174

12. Phosphogluconate Dehydrogenase, EC 1.1.1.351, 1.1.1.44
   6-Phospho-D-gluconate + NADP+ => CO2 + NADPH + D-ribulose 5-phosphate(2-)  (cytosol)
   Genes: 796731.3.699_18.peg
   Rhea 10119; KEGG R01528; MetaNetX MNXR100389

13. Ribulose 5-Phosphate 3-Epimerase, EC 5.1.3.1
   D-ribulose 5-phosphate(2-) <=> D-xylulose 5-phosphate(2-)  (cytosol)
   Genes: (SEEN538_RS01615 or WP_000816284.1 or SEEN538_RS22985) or (SEEN538_RS08790 or WP_000973714.1)
   KEGG R01529; MetaNetX MNXR104083

14. Ribose-5-Phosphate Isomerase, EC 5.3.1.6
   alpha-D-Ribose 5-phosphate <=> D-ribulose 5-phosphate(2-)  (cytosol)
   MetaNetX MNXR104084

15. Deoxyribokinase, EC 2.7.1.15
   ATP + 2-deoxy-D-ribose => 2-deoxy-D-ribose 5-phosphate(2-) + ADP + H+  (cytosol)
   Genes: WP_000350272.1 or WP_000844728.1 or SEEN538_RS24170 or SEEN538_RS24640
   Rhea 30874; KEGG R02750; MetaNetX MNXR97781

16. Deoxyribose-Phosphate Aldolase, EC 4.1.2.4
   2-deoxy-D-ribose 5-phosphate(2-) => Acetaldehyde + Glyceraldehyde 3-phosphate  (cytosol)
   Rhea 12824; KEGG R01066; MetaNetX MNXR97787

17. 2-Deoxy-D-Ribose 1-Phosphate 1, 5-Phosphomutase Ec:5.4.2.7
   2-Deoxy-D-ribose 1-phosphate <=> 2-deoxy-D-ribose 5-phosphate(2-)  (cytosol)
   Genes: SEEN538_RS21600
   MetaNetX MNXR4396

18. glucose 6-phosphate dehydrogenase
   D-Glucose 6-phosphate + NADP+ => 6-phospho-D-glucono-1,5-lactone + H+ + NADPH  (cytosol)
   Genes: SEEN538_RS09940 or (WP_000301711.1 or WP_000240837.1)

19. 6-Phosphogluconolactonase, EC 3.1.1.31
   6-phospho-D-glucono-1,5-lactone + H2O => 6-Phospho-D-gluconate + H+  (cytosol)
   Genes: 796731.3.1572_32.peg
   Rhea 12559; KEGG R02035; MetaNetX MNXR102539

20. Glucose dehydrogenase (ubiquinone-8 as acceptor), periplasmatic
   D-glucose [periplasm] + H2O [periplasm] + Ubiquinone-8 [cytosol] => D-gluconate [periplasm] + H+ [periplasm] + Ubiquinol-8 [cytosol]

21. beta-D-Glucose:quinone 1-oxoreductase (menaquinone)
   beta D-glucose + Menaquinone 8 <=> Gluconolactone + Menaquinol 8  (cytosol)
   Genes: 796731.3.1490_17.peg or 796731.3.2054_17.peg

22. beta-D-Glucose:quinone 1-oxoreductase (ubiquinone), irreversible
   beta D-glucose + Ubiquinone-8 => Gluconolactone + Ubiquinol-8  (cytosol)
   Genes: 796731.3.1490_17.peg or 796731.3.2054_17.peg

23. ATP:Sedoheptulose 1-Phosphotransferase, EC 2.7.1.3
   Sedoheptulose + ATP <=> Sedoheptulose 1-phosphate + ADP + H+  (cytosol)
   Genes: SEEN538_RS22680
   KEGG R03819

24. L-idonate 5-dehydrogenase, EC 1.1.1.264
   5-Dehydro-D-gluconate + H+ + NADH <=> L-Idonate + NAD+  (cytosol)
   Genes: (SEEN538_RS20895 or WP_000453347.1) or (SEEN538_RS20895 or WP_000453347.1)
   MetaNetX MNXR21918

25. L-indonate 5-dehydrogenase (NADP), EC 1.1.1.264
   5-Dehydro-D-gluconate + H+ + NADPH => L-Idonate + NADP+  (cytosol)
   Genes: (SEEN538_RS20895 or WP_000453347.1) or (SEEN538_RS20895 or WP_000453347.1)
   MetaNetX MNXR6719

26. Phosphopentomutase, EC 5.4.2.-, 5.4.2.2, 5.4.2.7
   alpha-D-Ribose 1-phosphate <=> alpha-D-Ribose 5-phosphate  (cytosol)
   Genes: SEEN538_RS21600
   MetaNetX MNXR103115

27. Phosphoribosylpyrophosphate Synthetase, EC 2.7.6.1
   ATP + alpha-D-Ribose 5-phosphate <=> AMP + H+ + 5-Phospho-alpha-D-ribose 1-diphosphate  (cytosol)
   Genes: (SEEN538_RS10570 or WP_001518537.1) or WP_000226842.1
   MetaNetX MNXR103215

28. Ribokinase, EC 2.7.1.15
   ATP + D-ribose => ADP + H+ + alpha-D-Ribose 5-phosphate  (cytosol)
   Genes: SEEN538_RS24640 or SEEN538_RS24170 or WP_000844728.1 or WP_000350272.1
   MetaNetX MNXR103431

29. D-Ribulokinase, EC 2.7.1.47
   ATP + D-ribulose => ADP + H+ + D-ribulose 5-phosphate(2-)  (cytosol)
   Genes: (SEEN538_RS19720 or WP_000951820.1) or (SEEN538_RS08510 or WP_001182158.1)

30. L-ribulokinase (L-ribulose), EC 2.7.1.16
   ATP + L-Ribulose => ADP + H+ + L-Ribulose 5-phosphate  (cytosol)
   Genes: WP_000951820.1 or SEEN538_RS19720
   MetaNetX MNXR5448

31. Xylulokinase, EC 2.7.1.17
   ATP + D-xylulose => ADP + H+ + D-xylulose 5-phosphate(2-)  (cytosol)
   Genes: SEEN538_RS00730
   KEGG R01639; MetaNetX MNXR105255